Aquifex_aeolicus_VF5_SEED_model (dengxiao01/model_contorl): Cysteine Metabolism
Organism: Aquifex aeolicus VF5
3 reactions and 4 genes.
The model file names no subsystems; reactions are grouped by the subsystem or pathway that their identifiers have in BiGG, VMH, KEGG or MetaCyc, so a group may be only a fragment of its pathway.

- adenosine 3',5'-bisphosphate + H2O → AMP + phosphate in the cytoplasm. mnxr190736c3 (EC 3.1.3.7, 3.1.3.97), encoded by peg.244.
- hydrogen sulfide + O-acetyl-L-serine → acetate + L-cysteine in the cytoplasm. mnxr97007c3 (EC 2.5.1.47, 2.5.1.65), encoded by peg.1087.
- glycine + L-cysteine ⇌ L-cysteinylglycine + H2O in the cytoplasm. mnxr95828c3 (EC 3.4.11.1, 3.4.11.2, 3.4.11.23, 3.4.13.-, 3.4.13.18), encoded by peg.1452 or peg.64.